Coenzyme A Biosynthesis in an organism or community that the file does not name
Subsystem of MEint1953Balanced (celawson87/reverseEcology), a genome-scale metabolic model of an organism or community that the file does not name. It holds 8 reactions and 8 genes.

- H2O + 3-Methyl-2-oxobutanoate + 5-10-Methylenetetrahydrofolate <-> Tetrahydrofolate + 2-Dehydropantoate in the cytoplasm. 5,10-Methylenetetrahydrofolate:3-methyl-2-oxobutanoate (EC 2.1.2.11), encoded by kb|g.236103.CDS.723 or kb|g.236103.CDS.816.
- H+ + L-Aspartate -> CO2 + beta-Alanine in the cytoplasm. L-Aspartate 1-carboxy-lyase (EC 4.1.1.11, 4.1.1.15), encoded by kb|g.236103.CDS.2165.
- ATP + beta-Alanine + Pantoate -> PPi + AMP + PAN in the cytoplasm. (R)-Pantoate:beta-alanine ligase (AMP-forming) (EC 6.3.2.1), encoded by kb|g.236103.CDS.2166 or kb|g.236103.CDS.900.
- ATP + PAN <-> ADP + 4-phosphopantothenate in the cytoplasm. ATP:pantothenate 4'-phosphotransferase (EC 2.7.1.33), encoded by kb|g.236103.CDS.2162.
- CTP + L-Cysteine + 4-phosphopantothenate -> PPi + CMP + (R)-4'-Phosphopantothenoyl-L-cysteine in the cytoplasm. phosphopantothenate-cysteine ligase (EC 6.3.2.5), encoded by kb|g.236103.CDS.2269.
- H+ + (R)-4'-Phosphopantothenoyl-L-cysteine -> CO2 + Phosphopantetheine in the cytoplasm. N-[(R)-4'-Phosphopantothenoyl]-L-cysteine carboxy-lyase (EC 4.1.1.36), encoded by kb|g.236103.CDS.2269 and kb|g.236103.CDS.2269.
- ATP + Phosphopantetheine <-> PPi + Dephospho-CoA in the cytoplasm. ATP:pantetheine-4'-phosphate adenylyltransferase (EC 2.7.7.3), encoded by kb|g.236103.CDS.892.
- ATP + L-Cysteine + 4-phosphopantothenate -> PPi + (R)-4'-Phosphopantothenoyl-L-cysteine + AMP in the cytoplasm. (R)-4'-Phosphopantothenate:L-cysteine ligase (EC 6.3.2.5), encoded by kb|g.236103.CDS.2269.

Genes: kb|g.236103.CDS.2269, kb|g.236103.CDS.2166, kb|g.236103.CDS.900, kb|g.236103.CDS.2162, kb|g.236103.CDS.723, kb|g.236103.CDS.816, kb|g.236103.CDS.892, kb|g.236103.CDS.2165